Metabolic pathways - Francisella tularensis subsp. holarctica OSU18 (part 4 of 5)
KEGG pathway fth01100
Organism: Francisella tularensis subsp. holarctica OSU18 (Prokaryotes > Bacteria > other Gammaproteobacteria > Francisella)
Genes are placed on KEGG's reference pathway by orthology. The organism may not use every step.

[Further reactions]
Demethylmenaquinol <=> Menaquinol. Demethylmenaquinol + S-Adenosyl-L-methionine <=> Menaquinol + S-Adenosyl-L-homocysteine (R09736, EC 2.1.1.163). Catalysed by demethylmenaquinone methyltransferase / 2-methoxy-6-polyprenyl-1,4-benzoquinol methylase: ubiE.
meso-2,6-Diaminoheptanedioate <=> L-Lysine. meso-2,6-Diaminoheptanedioate <=> L-Lysine + CO2 (R00451, EC 4.1.1.20). Catalysed by diaminopimelate decarboxylase: lysA1 (FTH_0271), lysA2 (FTH_1770).
3-Oxoadipyl-CoA <=> Succinyl-CoA. Succinyl-CoA + Acetyl-CoA <=> CoA + 3-Oxoadipyl-CoA (R00829, EC 2.3.1.16). Catalysed by acetyl-CoA acyltransferase: fadA.
Coproporphyrin III <=> Fe-coproporphyrin III. Fe-coproporphyrin III + 2 H+ <=> Coproporphyrin III + Fe2+ (R11329, EC 4.99.1.9). Catalysed by protoporphyrin/coproporphyrin ferrochelatase: hemH.
(Z)-But-2-ene-1,2,3-tricarboxylate <=> (2S,3R)-3-Hydroxybutane-1,2,3-tricarboxylate. (2S,3R)-3-Hydroxybutane-1,2,3-tricarboxylate <=> (Z)-But-2-ene-1,2,3-tricarboxylate + H2O (R04425, EC 4.2.1.99). Catalysed by aconitate hydratase A / 2-methylisocitrate dehydratase: acnA.
L-Leucine <=> 4-Methyl-2-oxopentanoate. L-Leucine + 2-Oxoglutarate <=> 4-Methyl-2-oxopentanoate + L-Glutamate (R01090, EC 2.6.1.42). Catalysed by branched-chain amino acid aminotransferase: ilvE.
Oxaloacetate <=> L-Aspartate. L-Aspartate + 2-Oxoglutarate <=> Oxaloacetate + L-Glutamate (R00355, EC 2.6.1.1). Catalysed by aspartate aminotransferase: FTH_0378, aat.
Anthraniloyl-CoA <=> 2-Methylquinolin-4-ol. Anthraniloyl-CoA + 2 Malonyl-CoA <=> 2-Methylquinolin-4-ol + 3 CO2 + 3 CoA (R12049, EC 2.3.1.-). Catalysed by acyl carrier protein: acpP (FTH_1113).
Indoleglycerol phosphate <=> Indole. Indoleglycerol phosphate <=> Indole + D-Glyceraldehyde 3-phosphate (R02340, EC 4.2.1.20). Catalysed by tryptophan synthase alpha chain: trpA; tryptophan synthase beta chain: trpB.
2-Oxo-3-hydroxy-4-phosphobutanoate <=> O-Phospho-4-hydroxy-L-threonine. O-Phospho-4-hydroxy-L-threonine + 2-Oxoglutarate <=> 2-Oxo-3-hydroxy-4-phosphobutanoate + L-Glutamate (R05085, EC 2.6.1.52). Catalysed by phosphoserine aminotransferase: serC.
L-Lysine <=> Cadaverine. L-Lysine <=> Cadaverine + CO2 (R00462, EC 4.1.1.18). Catalysed by lysine decarboxylase: cadA (FTH_0474).
Adenosine <=> Inosine. Adenosine + H2O <=> Inosine + Ammonia (R01560, EC 3.5.4.4). Catalysed by purine-nucleoside/S-methyl-5'-thioadenosine phosphorylase / adenosine deaminase: FTH_0862.
Inosine <=> Hypoxanthine. Inosine + Orthophosphate <=> Hypoxanthine + alpha-D-Ribose 1-phosphate (R01863, EC 2.4.2.1). Catalysed by purine-nucleoside phosphorylase: deoD; purine-nucleoside/S-methyl-5'-thioadenosine phosphorylase / adenosine deaminase: FTH_0862.
Thiamin monophosphate <=> Thiamine. Thiamin monophosphate + H2O <=> Thiamine + Orthophosphate (R02135, EC 3.1.3.100). Catalysed by ribosome biogenesis GTPase / thiamine phosphate phosphatase: FTH_1526.
Thiamine <=> Thiamin diphosphate. ATP + Thiamine <=> AMP + Thiamin diphosphate (R00619, EC 2.7.6.2). Catalysed by thiamine pyrophosphokinase: FTH_1431.
UDP-N-acetyl-alpha-D-glucosamine <=> UDP-2-acetamido-4-dehydro-2,6-dideoxyglucose. UDP-N-acetyl-alpha-D-glucosamine <=> UDP-2-acetamido-4-dehydro-2,6-dideoxyglucose + H2O (R10266, EC 4.2.1.135). Catalysed by UDP-N-acetylglucosamine 4,6-dehydratase: FTH_0592.
S-Adenosyl-L-homocysteine <=> S-Ribosyl-L-homocysteine. S-Adenosyl-L-homocysteine + H2O <=> S-Ribosyl-L-homocysteine + Adenine (R00194, EC 3.2.2.9). Catalysed by adenosylhomocysteine/aminodeoxyfutalosine nucleosidase: FTH_0460.
Ammonia <=> L-Glutamine. ATP + L-Glutamate + Ammonia <=> ADP + Orthophosphate + L-Glutamine (R00253, EC 6.3.1.2). Catalysed by glutamine synthetase: glnA (FTH_1821).
(2R)-3-Sulfolactate <=> 3-Sulfopyruvate. (2R)-3-Sulfolactate + NAD+ <=> 3-Sulfopyruvate + NADH + H+ (R07136, EC 1.1.1.37). Catalysed by malate dehydrogenase: mdh.
Sedoheptulose 7-phosphate <=> D-glycero-beta-D-manno-Heptose 7-phosphate (R05645, EC 5.3.1.28). Catalysed by D-sedoheptulose 7-phosphate isomerase: gmhA (FTH_0064).
O-Phospho-L-homoserine <=> L-Threonine. O-Phospho-L-homoserine + H2O <=> L-Threonine + Orthophosphate (R01466, EC 4.2.3.1). Catalysed by threonine synthase: thrC (FTH_0495).
Acetoacetate <=> Acetone. Acetoacetate <=> Acetone + CO2 (R01366, EC 4.1.1.4). Catalysed by acetoacetate decarboxylase: adc (FTH_1252).
6-Amino-6-deoxyfutalosine <=> Dehypoxanthine futalosine. 6-Amino-6-deoxyfutalosine + H2O <=> Dehypoxanthine futalosine + Adenine (R10668, EC 3.2.2.30). Catalysed by adenosylhomocysteine/aminodeoxyfutalosine nucleosidase: FTH_0460.
L-Serine <=> Pyruvate. L-Serine <=> Pyruvate + Ammonia (R00220, EC 4.3.1.17). Catalysed by L-serine dehydratase: sdaA_tdcB (FTH_1299).
8-Amino-7-(carboxyamino)nonanoate <=> Dethiobiotin. 8-Amino-7-(carboxyamino)nonanoate + ATP <=> Dethiobiotin + ADP + Orthophosphate (R12934, EC 6.3.3.3). Catalysed by dethiobiotin synthetase: bioD.
D-Glucose 1-phosphate <=> dTDP-glucose. dTTP + D-Glucose 1-phosphate <=> Diphosphate + dTDP-glucose (R02328, EC 2.7.7.24). Catalysed by glucose-1-phosphate thymidylyltransferase: FTH_0605.
1D-myo-Inositol 3-phosphate <=> myo-Inositol. 1D-myo-Inositol 3-phosphate + H2O <=> myo-Inositol + Orthophosphate (R01187, EC 3.1.3.25). Catalysed by myo-inositol-1(or 4)-monophosphatase: suhB (FTH_1107).
(S)-1-Pyrroline-5-carboxylate <=> L-Proline. L-Proline + NADP+ <=> (S)-1-Pyrroline-5-carboxylate + NADPH + H+ (R01251, EC 1.5.1.2). Catalysed by pyrroline-5-carboxylate reductase: proC (FTH_0551).
(R)-2-Methylmalate <=> 2-Methylmaleate. (R)-2-Methylmalate <=> 2-Methylmaleate + H2O (R03896, EC 4.2.1.35). Catalysed by 3-isopropylmalate/(R)-2-methylmalate dehydratase large subunit: FTH_1814; 3-isopropylmalate/(R)-2-methylmalate dehydratase small subunit: leuD (FTH_1813).
2-Methylmaleate <=> D-erythro-3-Methylmalate. 2-Methylmaleate + H2O <=> D-erythro-3-Methylmalate (R03898, EC 4.2.1.35). Catalysed by 3-isopropylmalate/(R)-2-methylmalate dehydratase large subunit: FTH_1814; 3-isopropylmalate/(R)-2-methylmalate dehydratase small subunit: leuD.
UDP-alpha-D-galactose <=> UDP-glucose. UDP-glucose <=> UDP-alpha-D-galactose (R00291, EC 5.1.3.2). Catalysed by UDP-glucose 4-epimerase: galE (FTH_1393).
(S)-1-Pyrroline-5-carboxylate <=> L-Proline. L-Proline + NAD+ <=> (S)-1-Pyrroline-5-carboxylate + NADH + H+ (R01248, EC 1.5.1.2). Catalysed by pyrroline-5-carboxylate reductase: proC.
Sedoheptulose 7-phosphate <=> D-glycero-alpha-D-manno-Heptose 7-phosphate (R09769, EC 5.3.1.28). Catalysed by D-sedoheptulose 7-phosphate isomerase: gmhA.
alpha-Isopropylmalate <=> 2-Isopropylmaleate + H2O (R03968, EC 4.2.1.33). Catalysed by 3-isopropylmalate/(R)-2-methylmalate dehydratase large subunit: FTH_1814; 3-isopropylmalate/(R)-2-methylmalate dehydratase small subunit: leuD.
(2R,3S)-3-Isopropylmalate <=> 2-Isopropylmaleate + H2O (R04001, EC 4.2.1.33). Catalysed by 3-isopropylmalate/(R)-2-methylmalate dehydratase large subunit: FTH_1814; 3-isopropylmalate/(R)-2-methylmalate dehydratase small subunit: leuD.
L-Arogenate <=> L-Phenylalanine. L-Arogenate <=> L-Phenylalanine + H2O + CO2 (R00691, EC 4.2.1.51, 4.2.1.91). Catalysed by cyclohexadienyl dehydratase: FTH_0181; prephenate dehydratase: pheA.
Hexadecanoic acid <=> Palmitoyl-CoA. ATP + Hexadecanoic acid + CoA <=> AMP + Palmitoyl-CoA + Diphosphate (R01280, EC 6.2.1.3). Catalysed by long-chain-fatty-acid---CoA ligase: fadD1 (FTH_0586), caiC (FTH_0692).
Ubiquinone + NADH + H+ => Ubiquinol + NAD+. Ubiquinone + NADH + H+ + 4 H+ <=> Ubiquinol + NAD+ + 4 H+ (R11945, EC 7.1.1.2). Catalysed by NADH-quinone oxidoreductase subunit A: nuoA (FTH_1766); NADH-quinone oxidoreductase subunit B: nuoB (FTH_1765); NADH-quinone oxidoreductase subunit C: nuoC (FTH_1764); NADH-quinone oxidoreductase subunit D: nuoD (FTH_1763); NADH-quinone oxidoreductase subunit E: nuoE (FTH_1762); NADH-quinone oxidoreductase subunit F: nuoF (FTH_1761); NADH-quinone oxidoreductase subunit G: nuoG (FTH_1760); NADH-quinone oxidoreductase subunit H: nuoH (FTH_1759); NADH-quinone oxidoreductase subunit I: nuoI (FTH_1758); NADH-quinone oxidoreductase subunit J: nuoJ (FTH_1757); NADH-quinone oxidoreductase subunit K: nuoK (FTH_1756); NADH-quinone oxidoreductase subunit L: nuoL (FTH_1755); NADH-quinone oxidoreductase subunit M: nuoM (FTH_1754); NADH-quinone oxidoreductase subunit N: nuoN (FTH_1753).
D-Ribose 5-phosphate <=> 5-Phospho-alpha-D-ribose 1-diphosphate. ATP + D-Ribose 5-phosphate <=> AMP + 5-Phospho-alpha-D-ribose 1-diphosphate (R01049, EC 2.7.6.1). Catalysed by ribose-phosphate pyrophosphokinase: prsA (FTH_0927).
D-Ribose 5-phosphate + D-Glyceraldehyde 3-phosphate + L-Glutamine <=> Pyridoxal phosphate. D-Ribose 5-phosphate + D-Glyceraldehyde 3-phosphate + L-Glutamine <=> Pyridoxal phosphate + L-Glutamate + 3 H2O + Orthophosphate (R10089, EC 4.3.3.6). Catalysed by pyridoxal 5'-phosphate synthase pdxS subunit: FTH_1496; pyridoxal 5'-phosphate synthase pdxT subunit: FTH_1495.
2-Oxoadipate <=> Glutaryl-CoA. 2-Oxoadipate + CoA + NAD+ <=> Glutaryl-CoA + CO2 + NADH + H+ (R01933, EC 1.2.1.-). Catalysed by dihydrolipoyl dehydrogenase: lpd; 2-oxoglutarate dehydrogenase E2 component (dihydrolipoamide succinyltransferase): sucB.
Malonyl-[acyl-carrier protein] + Hexadecanoyl-[acp] <=> 3-Oxostearoyl-[acp]. Hexadecanoyl-[acp] + Malonyl-[acyl-carrier protein] <=> 3-Oxostearoyl-[acp] + Acyl-carrier protein + CO2 (R07762, EC 2.3.1.179). Catalysed by 3-oxoacyl-[acyl-carrier-protein] synthase II: fabF.
3-Oxostearoyl-[acp] <=> (3R)-3-Hydroxyoctadecanoyl-[acyl-carrier protein]. 3-Oxostearoyl-[acp] + NADPH + H+ <=> (3R)-3-Hydroxyoctadecanoyl-[acyl-carrier protein] + NADP+ (R07763, EC 1.1.1.100). Catalysed by 3-oxoacyl-[acyl-carrier protein] reductase: fabG, FTH_1222.
(3R)-3-Hydroxyoctadecanoyl-[acyl-carrier protein] <=> (2E)-Octadecenoyl-[acp]. (3R)-3-Hydroxyoctadecanoyl-[acyl-carrier protein] <=> (2E)-Octadecenoyl-[acp] + H2O (R07764, EC 2.3.1.-, 4.2.1.-). Catalysed by 3-hydroxyacyl-[acyl-carrier-protein] dehydratase: fabZ.
(2E)-Octadecenoyl-[acp] <=> Octadecanoyl-[acyl-carrier protein]. (2E)-Octadecenoyl-[acp] + NADH + H+ <=> Octadecanoyl-[acyl-carrier protein] + NAD+ (R07765, EC 1.3.1.9). Catalysed by enoyl-[acyl-carrier protein] reductase I: fabI.
Octanoic acid <=> [Lipoyl-carrier protein E2]-N6-octanoyl-L-lysine. ATP + Octanoic acid + Lipoyl-carrier protein E2 <=> [Lipoyl-carrier protein E2]-N6-octanoyl-L-lysine + AMP + Diphosphate (R12429, EC 6.3.1.20). Catalysed by lipoate---protein ligase: lplA (FTH_0944).
CoA <=> Acyl-carrier protein. CoA + Apo-[acyl-carrier protein] <=> Adenosine 3',5'-bisphosphate + Acyl-carrier protein (R01625, EC 2.7.8.-). Catalysed by 4'-phosphopantetheinyl transferase: FTH_1792.
Propanoyl-CoA <=> Propanoyl phosphate. Propanoyl-CoA + Orthophosphate <=> Propanoyl phosphate + CoA (R00921, EC 2.3.1.8). Catalysed by phosphate acetyltransferase: pta.
Propanoyl-CoA <=> 2-Methylacetoacetyl-CoA. Propanoyl-CoA + Acetyl-CoA <=> CoA + 2-Methylacetoacetyl-CoA (R00927, EC 2.3.1.16). Catalysed by acetyl-CoA acyltransferase: fadA.
L-Glutamate <=> L-Glutamine. L-Glutamine + H2O <=> L-Glutamate + Ammonia (R00256, EC 3.5.1.2, 6.3.5.5). Catalysed by glutaminase: glsA (FTH_1822); carbamoyl-phosphate synthase large subunit: carB; carbamoyl-phosphate synthase small subunit: carA.
2-Oxoglutaramate <=> 2-Oxoglutarate. 2-Oxoglutaramate + H2O <=> 2-Oxoglutarate + Ammonia (R00269, EC 3.5.1.3). Catalysed by omega-amidase: FTH_0645.
L-Glutamate <=> D-Glutamate (R00260, EC 5.1.1.3). Catalysed by glutamate racemase: murI (FTH_0749).
L-Glutamate <=> (S)-1-Pyrroline-5-carboxylate. (S)-1-Pyrroline-5-carboxylate + NAD+ + 2 H2O <=> L-Glutamate + NADH + H+ (R00707, EC 1.2.1.88). Catalysed by RHH-type transcriptional regulator, proline utilization regulon repressor / proline dehydrogenase / delta 1-pyrroline-5-carboxylate dehydrogenase: putA.
(4R)-4-Hydroxy-2-oxoglutarate <=> L-erythro-4-Hydroxyglutamate. L-erythro-4-Hydroxyglutamate + 2-Oxoglutarate <=> (4R)-4-Hydroxy-2-oxoglutarate + L-Glutamate (R05052, EC 2.6.1.1). Catalysed by aspartate aminotransferase: FTH_0378, aat.
L-erythro-4-Hydroxyglutamate <=> L-1-Pyrroline-3-hydroxy-5-carboxylate. L-1-Pyrroline-3-hydroxy-5-carboxylate + NAD+ + 2 H2O <=> L-erythro-4-Hydroxyglutamate + NADH + H+ (R04444, EC 1.2.1.88). Catalysed by RHH-type transcriptional regulator, proline utilization regulon repressor / proline dehydrogenase / delta 1-pyrroline-5-carboxylate dehydrogenase: putA.
L-erythro-4-Hydroxyglutamate <=> L-1-Pyrroline-3-hydroxy-5-carboxylate. L-1-Pyrroline-3-hydroxy-5-carboxylate + NADP+ + 2 H2O <=> L-erythro-4-Hydroxyglutamate + NADPH + H+ (R04445, EC 1.2.1.88). Catalysed by RHH-type transcriptional regulator, proline utilization regulon repressor / proline dehydrogenase / delta 1-pyrroline-5-carboxylate dehydrogenase: putA.
L-erythro-4-Hydroxyglutamate <=> L-4-Hydroxyglutamate semialdehyde. L-erythro-4-Hydroxyglutamate + NADH + H+ <=> L-4-Hydroxyglutamate semialdehyde + NAD+ + H2O (R05051, EC 1.2.1.88). Catalysed by RHH-type transcriptional regulator, proline utilization regulon repressor / proline dehydrogenase / delta 1-pyrroline-5-carboxylate dehydrogenase: putA.
Pyridoxine <=> Pyridoxine phosphate. ATP + Pyridoxine <=> ADP + Pyridoxine phosphate (R01909, EC 2.7.1.35). Catalysed by pyridoxine kinase: pdxY (FTH_0193).
Glycine <=> L-2-Amino-3-oxobutanoic acid. Acetyl-CoA + Glycine <=> CoA + L-2-Amino-3-oxobutanoic acid (R00371, EC 2.3.1.29). Catalysed by glycine C-acetyltransferase: kbl (FTH_1472).
L-Threonine <=> L-2-Amino-3-oxobutanoic acid. L-Threonine + NAD+ <=> L-2-Amino-3-oxobutanoic acid + NADH + H+ (R01465, EC 1.1.1.103). Catalysed by threonine 3-dehydrogenase: tdh (FTH_1473).
Pyruvate <=> (S)-Lactate. (S)-Lactate + 2 Ferricytochrome c <=> Pyruvate + 2 Ferrocytochrome c + 2 H+ (R00196, EC 1.1.2.3). Catalysed by L-lactate dehydrogenase (cytochrome): lldD (FTH_0209), lldA (FTH_0948).
Pyruvate <=> Acetyl-CoA. Pyruvate + CoA + NAD+ <=> Acetyl-CoA + CO2 + NADH + H+ (R00209, EC 1.2.1.104). Catalysed by pyruvate dehydrogenase E1 component: aceE (FTH_0310); dihydrolipoyl dehydrogenase: lpd; pyruvate dehydrogenase E2 component (dihydrolipoyllysine-residue acetyltransferase): aceF (FTH_0311).
Pyruvate <=> (R)-Lactate. (R)-Lactate + Acceptor <=> Pyruvate + Reduced acceptor (R00297, EC 1.1.99.6). Catalysed by D-lactate dehydrogenase: FTH_0950.
L-Cysteate <=> 3-Sulfopyruvate. L-Cysteate + 2-Oxoglutarate <=> 3-Sulfopyruvate + L-Glutamate (R02433, EC 2.6.1.1). Catalysed by aspartate aminotransferase: FTH_0378, aat.
D-Alanine <=> D-Alanyl-D-alanine. ATP + 2 D-Alanine <=> ADP + Orthophosphate + D-Alanyl-D-alanine (R01150, EC 6.3.2.4). Catalysed by D-alanine-D-alanine ligase: ddlB (FTH_1833).
Pyruvate <=> Mercaptopyruvate. Mercaptopyruvate + Thioredoxin <=> Hydrogen sulfide + Pyruvate + Thioredoxin disulfide (R03105, EC 2.8.1.2). Catalysed by thiosulfate/3-mercaptopyruvate sulfurtransferase: FTH_0010.
3-Sulfinylpyruvate <=> 3-Sulfino-L-alanine. 3-Sulfino-L-alanine + 2-Oxoglutarate <=> 3-Sulfinylpyruvate + L-Glutamate (R02619, EC 2.6.1.1). Catalysed by aspartate aminotransferase: FTH_0378, aat.
3-Sulfino-L-alanine <=> Sulfur dioxide. 3-Sulfino-L-alanine <=> L-Alanine + Sulfur dioxide (R00863, EC 4.1.1.12). Catalysed by aspartate 4-decarboxylase: aspD (FTH_0320).
L-Cysteine + [Enzyme]-cysteine <=> [Enzyme]-S-sulfanylcysteine. [Enzyme]-cysteine + L-Cysteine <=> [Enzyme]-S-sulfanylcysteine + L-Alanine (R07460, EC 2.8.1.7). Catalysed by cysteine desulfurase: iscS (FTH_0720).
Mercaptopyruvate <=> L-Cysteine. L-Cysteine + 2-Oxoglutarate <=> Mercaptopyruvate + Glutamate (R00896, EC 2.6.1.1). Catalysed by aspartate aminotransferase: FTH_0378, aat.
Methylglyoxal <=> Hydroxyacetone. Methylglyoxal + NADPH + H+ <=> Hydroxyacetone + NADP+ (R02528, EC 1.1.1.-). Catalysed by NADP-dependent alcohol dehydrogenase: FTH_0952.
Phosphoenolpyruvate <=> Pyruvate. Nucleoside triphosphate + Pyruvate <=> NDP + Phosphoenolpyruvate (R02320, EC 2.7.1.40). Catalysed by pyruvate kinase: pykA.
Oxaloacetate <=> L-Aspartate. L-Aspartate + H2O + Oxygen <=> Oxaloacetate + Ammonia + Hydrogen peroxide (R00357, EC 1.4.3.16). Catalysed by L-aspartate oxidase: nadB.
2-Oxoglutarate <=> Succinyl-CoA. 2-Oxoglutarate + CoA + NAD+ <=> Succinyl-CoA + CO2 + NADH + H+ (R08549, EC 1.2.1.105). Catalysed by 2-oxoglutarate dehydrogenase E1 component: sucA; dihydrolipoyl dehydrogenase: lpd; 2-oxoglutarate dehydrogenase E2 component (dihydrolipoamide succinyltransferase): sucB.
D-Glutamate <=> D-Glutamine. D-Glutamine + H2O <=> D-Glutamate + Ammonia (R01579, EC 3.5.1.2). Catalysed by glutaminase: glsA.
L-Phenylalanine <=> 2-Phenylacetamide. L-Phenylalanine + Oxygen <=> 2-Phenylacetamide + CO2 (R00698, EC 1.11.1.21). Catalysed by catalase-peroxidase: katG (FTH_1458).
4-Coumaryl alcohol <=> p-Hydroxyphenyl lignin (R04007, EC 1.11.1.21). Catalysed by catalase-peroxidase: katG.
Coniferyl alcohol <=> Guaiacyl lignin (R02596, EC 1.11.1.21). Catalysed by catalase-peroxidase: katG.
Sinapyl alcohol <=> Syringyl lignin (R03919, EC 1.11.1.21). Catalysed by catalase-peroxidase: katG.
Itaconate <=> Itaconyl-CoA. ATP + Itaconate + CoA <=> ADP + Orthophosphate + Itaconyl-CoA (R02404, EC 6.2.1.5). Catalysed by succinyl-CoA synthetase alpha subunit: sucD; succinyl-CoA synthetase beta subunit: sucC.
GTP <=> Guanosine 3'-diphosphate 5'-triphosphate. ATP + GTP <=> AMP + Guanosine 3'-diphosphate 5'-triphosphate (R00429, EC 2.7.6.5). Catalysed by GTP pyrophosphokinase: spoT1 (FTH_0284); GTP diphosphokinase / guanosine-3',5'-bis(diphosphate) 3'-diphosphatase: spoT2 (FTH_1376).
Guanosine 3'-diphosphate 5'-triphosphate <=> Guanosine 3',5'-bis(diphosphate). Guanosine 3'-diphosphate 5'-triphosphate + H2O <=> Guanosine 3',5'-bis(diphosphate) + Orthophosphate (R03409, EC 3.6.1.11, 3.6.1.40). Catalysed by exopolyphosphatase / guanosine-5'-triphosphate,3'-diphosphate pyrophosphatase: ppx (FTH_0613).
Guanosine 3',5'-bis(diphosphate) <=> GDP. Guanosine 3',5'-bis(diphosphate) + H2O <=> GDP + Diphosphate (R00336, EC 3.1.7.2). Catalysed by GTP diphosphokinase / guanosine-3',5'-bis(diphosphate) 3'-diphosphatase: spoT2.
GDP <=> GTP. GTP + Pyruvate <=> GDP + Phosphoenolpyruvate (R00430, EC 2.7.1.40). Catalysed by pyruvate kinase: pykA.
Guanine <=> GMP. GMP + Diphosphate <=> Guanine + 5-Phospho-alpha-D-ribose 1-diphosphate (R01229, EC 2.4.2.8). Catalysed by hypoxanthine phosphoribosyltransferase: hpt (FTH_1851).
Xanthine <=> Xanthosine 5'-phosphate. Xanthosine 5'-phosphate + Diphosphate <=> Xanthine + 5-Phospho-alpha-D-ribose 1-diphosphate (R02142, EC 2.4.2.8). Catalysed by hypoxanthine phosphoribosyltransferase: hpt.
Xanthosine <=> Xanthine. Xanthosine + Orthophosphate <=> Xanthine + alpha-D-Ribose 1-phosphate (R02297, EC 2.4.2.1). Catalysed by purine-nucleoside phosphorylase: deoD.
dGTP <=> dGMP. dGTP + H2O <=> dGMP + Diphosphate (R01855, EC 3.6.1.-). Catalysed by XTP/dITP diphosphohydrolase: FTH_0550.
dGTP <=> Deoxyguanosine. dGTP + H2O <=> Deoxyguanosine + Triphosphate (R01856, EC 3.1.5.1). Catalysed by dGTPase: dgt (FTH_1457).
Deoxyguanosine <=> Guanine. Deoxyguanosine + Orthophosphate <=> Guanine + 2-Deoxy-D-ribose 1-phosphate (R01969, EC 2.4.2.1). Catalysed by purine-nucleoside phosphorylase: deoD.
Dihydrofolate <=> Folate. Dihydrofolate + NAD+ <=> Folate + NADH + H+ (R02235, EC 1.5.1.3). Catalysed by dihydrofolate reductase: folA.
Folate <=> Tetrahydrofolate. Tetrahydrofolate + 2 NAD+ <=> Folate + 2 NADH + 2 H+ (R00937, EC 1.5.1.3). Catalysed by dihydrofolate reductase: folA.
Folinic acid <=> 5,10-Methenyltetrahydrofolate. ATP + Folinic acid + H+ <=> ADP + Orthophosphate + 5,10-Methenyltetrahydrofolate (R02301, EC 6.3.3.2). Catalysed by 5-formyltetrahydrofolate cyclo-ligase: FTH_0726.
Tetrahydrofolate <=> 10-Formyltetrahydrofolate. L-Methionyl-tRNA + 10-Formyltetrahydrofolate <=> Tetrahydrofolate + N-Formylmethionyl-tRNA (R03940, EC 2.1.2.9). Catalysed by methionyl-tRNA formyltransferase: fmt (FTH_1257).
Tetrahydrofolate <=> 5,10-Methenyltetrahydrofolate. 5'-Phosphoribosylglycinamide + 5,10-Methenyltetrahydrofolate + H2O <=> 5'-Phosphoribosyl-N-formylglycinamide + Tetrahydrofolate (R04326, EC 2.1.2.2). Catalysed by phosphoribosylglycinamide formyltransferase 1: purN.
Folate <=> Tetrahydrofolate. Tetrahydrofolate + 2 NADP+ <=> Folate + 2 NADPH + 2 H+ (R00940, EC 1.5.1.3). Catalysed by dihydrofolate reductase: folA.
Dihydrofolate <=> Folate. Dihydrofolate + NADP+ <=> Folate + NADPH + H+ (R02236, EC 1.5.1.3). Catalysed by dihydrofolate reductase: folA.
Thiosulfate <=> Sulfite. Thiosulfate + Cyanide ion <=> Sulfite + Thiocyanate (R01931, EC 2.8.1.1). Catalysed by thiosulfate/3-mercaptopyruvate sulfurtransferase: FTH_0010.
P1,P4-Bis(5'-adenosyl)tetraphosphate <=> ADP. P1,P4-Bis(5'-adenosyl)tetraphosphate + H2O <=> 2 ADP (R00125, EC 3.6.1.41). Catalysed by bis(5'-nucleosyl)-tetraphosphatase (symmetrical): apaH (FTH_1540).
Adenosine <=> Adenine. Adenosine + Orthophosphate <=> Adenine + alpha-D-Ribose 1-phosphate (R01561, EC 2.4.2.1). Catalysed by purine-nucleoside phosphorylase: deoD; purine-nucleoside/S-methyl-5'-thioadenosine phosphorylase / adenosine deaminase: FTH_0862.
AMP <=> Adenine. AMP + Diphosphate <=> Adenine + 5-Phospho-alpha-D-ribose 1-diphosphate (R00190, EC 2.4.2.7). Catalysed by adenine phosphoribosyltransferase: apt (FTH_1718).
dATP <=> dADP. dATP + Pyruvate <=> dADP + Phosphoenolpyruvate (R01138, EC 2.7.1.40). Catalysed by pyruvate kinase: pykA.
dADP <=> dAMP. ATP + dAMP <=> ADP + dADP (R01547, EC 2.7.4.3). Catalysed by adenylate kinase: adk.
Deoxyadenosine <=> Adenine. Deoxyadenosine + Orthophosphate <=> Adenine + 2-Deoxy-D-ribose 1-phosphate (R02557, EC 2.4.2.1). Catalysed by purine-nucleoside phosphorylase: deoD.
1-(5'-Phosphoribosyl)-5-amino-4-imidazolecarboxamide <=> 5-Amino-4-imidazolecarboxyamide. 1-(5'-Phosphoribosyl)-5-amino-4-imidazolecarboxamide + Diphosphate <=> 5-Amino-4-imidazolecarboxyamide + 5-Phospho-alpha-D-ribose 1-diphosphate (R04378, EC 2.4.2.7). Catalysed by adenine phosphoribosyltransferase: apt.
Hypoxanthine <=> Deoxyinosine. Deoxyinosine + Orthophosphate <=> Hypoxanthine + 2-Deoxy-D-ribose 1-phosphate (R02748, EC 2.4.2.1). Catalysed by purine-nucleoside phosphorylase: deoD.
IMP <=> Hypoxanthine. IMP + Diphosphate <=> Hypoxanthine + 5-Phospho-alpha-D-ribose 1-diphosphate (R01132, EC 2.4.2.8). Catalysed by hypoxanthine phosphoribosyltransferase: hpt.
Dimethylallyl diphosphate <=> tRNA containing 6-isopentenyladenosine. Dimethylallyl diphosphate + tRNA adenine <=> Diphosphate + tRNA containing 6-isopentenyladenosine (R01122, EC 2.5.1.75). Catalysed by tRNA dimethylallyltransferase: miaA (FTH_0882).
D-Fructose <=> D-Fructose 6-phosphate. ATP + D-Fructose <=> ADP + D-Fructose 6-phosphate (R00760, EC 2.7.1.4). Catalysed by fructokinase: FTH_1446.
D-Fructose 1-phosphate <=> Glycerone phosphate. D-Fructose 1-phosphate <=> Glycerone phosphate + D-Glyceraldehyde (R02568, EC 4.1.2.13). Catalysed by fructose-bisphosphate aldolase, class II: fba.
beta-D-Glucose <=> beta-D-Glucose 6-phosphate. ATP + beta-D-Glucose <=> ADP + beta-D-Glucose 6-phosphate (R01600, EC 2.7.1.2). Catalysed by glucokinase: glk; glucokinase: FTH_1250, FTH_1480.
Cytidine <=> Uridine. Cytidine + H2O <=> Uridine + Ammonia (R01878, EC 3.5.4.5). Catalysed by cytidine deaminase: cdd (FTH_1442).
CMP <=> Cytidine. ATP + Cytidine <=> ADP + CMP (R00513, EC 2.7.1.48). Catalysed by uridine kinase: udk (FTH_1484).
CMP <=> Cytidine. UTP + Cytidine <=> UDP + CMP (R00516). Catalysed by uridine kinase: udk.
CMP <=> Cytidine. GTP + Cytidine <=> GDP + CMP (R00517, EC 2.7.1.48). Catalysed by uridine kinase: udk.
CMP <=> Cytidine. dATP + Cytidine <=> dADP + CMP (R01548). Catalysed by uridine kinase: udk.
CMP <=> Cytidine. dGTP + Cytidine <=> dGDP + CMP (R02091). Catalysed by uridine kinase: udk.
CMP <=> Cytidine. dCTP + Cytidine <=> dCDP + CMP (R02371). Catalysed by uridine kinase: udk.
CMP <=> Cytidine. dUTP + Cytidine <=> dUDP + CMP (R02372). Catalysed by uridine kinase: udk.
CDP <=> CMP. ATP + CMP <=> ADP + CDP (R00512, EC 2.7.4.25). Catalysed by CMP/dCMP kinase: cmk (FTH_0992).
dCTP <=> dUTP. dCTP + H2O <=> dUTP + Ammonia (R02325, EC 3.5.4.13). Catalysed by dCTP deaminase: dcd (FTH_1183).
dUDP <=> dUMP. ATP + dUMP <=> ADP + dUDP (R02098, EC 2.7.4.9). Catalysed by dTMP kinase: tmk.
L-Serine <=> Dehydroalanine. L-Serine <=> Dehydroalanine + H2O (R00590, EC 4.3.1.17). Catalysed by L-serine dehydratase: sdaA_tdcB.
L-Serine <=> 5,10-Methylenetetrahydromethanopterin. L-Serine + 5,6,7,8-Tetrahydromethanopterin <=> 5,10-Methylenetetrahydromethanopterin + Glycine + H2O (R09099, EC 2.1.2.1). Catalysed by glycine hydroxymethyltransferase: glyA.
Chitin <=> N-Acetyl-D-glucosamine. Chitin + H2O <=> N-Acetyl-D-glucosamine + Chitin (R01206, EC 3.2.1.14). Catalysed by chitinase: FTH_0088, FTH_1471.
Chitin <=> Chitobiose. Chitin + H2O <=> Chitobiose + Chitin (R02334, EC 3.2.1.14). Catalysed by chitinase: FTH_0088, FTH_1471.
Chitobiose <=> N-Acetyl-D-glucosamine. Chitobiose + H2O <=> 2 N-Acetyl-D-glucosamine (R00022, EC 3.2.1.52). Catalysed by beta-N-acetylhexosaminidase: FTH_0545, FTH_1254.
Uroporphyrinogen I <=> Coproporphyrinogen I. Uroporphyrinogen I <=> Coproporphyrinogen I + 4 CO2 (R04972, EC 4.1.1.37). Catalysed by uroporphyrinogen decarboxylase: hemE.
Heme <=> Heme O. Heme + H2O + trans,trans-Farnesyl diphosphate <=> Heme O + Diphosphate (R07411, EC 2.5.1.141). Catalysed by heme o synthase: cyoE (FTH_0190).
Hydroxyproline <=> L-1-Pyrroline-3-hydroxy-5-carboxylate. Hydroxyproline + NAD+ <=> L-1-Pyrroline-3-hydroxy-5-carboxylate + NADH + H+ (R03291, EC 1.5.1.2). Catalysed by pyrroline-5-carboxylate reductase: proC.
Hydroxyproline <=> L-1-Pyrroline-3-hydroxy-5-carboxylate. Hydroxyproline + NADP+ <=> L-1-Pyrroline-3-hydroxy-5-carboxylate + NADPH + H+ (R03293, EC 1.5.1.2). Catalysed by pyrroline-5-carboxylate reductase: proC.
alpha-D-Ribose 1-phosphate <=> D-Ribose 5-phosphate (R01057, EC 5.4.2.2, 5.4.2.7). Catalysed by phosphoglucomutase: pgm; phosphopentomutase: deoB (FTH_1605).
